Cardiolipin Biosynthesis CL(a-13:0/i-18:0/a-15:0/a-25:0)[rac] (SMP0460460)

Organism: Homo sapiens
Category: Metabolite Pathway / Metabolic

Summary:
Cardiolipin (CL) is an important component of the inner mitochondrial membrane where it constitutes about 20% of the total lipid composition. It is essential for the optimal function of numerous enzymes that are involved in mitochondrial energy metabolism (Wikipedia). Cardiolipin biosynthesis occurs mainly in the mitochondria, but there also exists an alternative synthesis route for CDP-diacylglycerol that takes place in the endoplasmic reticulum. This second route may supplement this pathway. All membrane-localized enzymes are coloured dark green in the image. First, dihydroxyacetone phosphate (or glycerone phosphate) from glycolysis is used by the cytosolic enzyme glycerol-3-phosphate dehydrogenase [NAD(+)] to synthesize sn-glycerol 3-phosphate. Second, the mitochondrial outer membrane enzyme glycerol-3-phosphate acyltransferase esterifies an acyl-group to the sn-1 position of sn-glycerol 3-phosphate to form 1-acyl-sn-glycerol 3-phosphate (lysophosphatidic acid or LPA). Third, the enzyme 1-acyl-sn-glycerol-3-phosphate acyltransferase converts LPA into phosphatidic acid (PA or 1,2-diacyl-sn-glycerol 3-phosphate) by esterifying an acyl-group to the sn-2 position of the glycerol backbone. PA is then transferred to the inner mitochondrial membrane to continue cardiolipin synthesis. Fourth, magnesium-dependent phosphatidate cytidylyltransferase catalyzes the conversion of PA into CDP-diacylglycerol. Fifth, CDP-diacylglycerol--glycerol-3-phosphate 3-phosphatidyltransferase synthesizes phosphatidylglycerophosphate (PGP). Sixth, phosphatidylglycerophosphatase and protein-tyrosine phosphatase dephosphorylates PGP to form phosphatidylglycerol (PG). Last, cardiolipin synthase catalyzes the synthesis of cardiolipin by transferring a phosphatidyl group from a second CDP-diacylglycerol to PG. It requires a divalent metal cation cofactor.

Proteins:
Glycerol-3-phosphate dehydrogenase [NAD(+)], cytoplasmic (GPD1, P21695); 1-Acyl-sn-glycerol-3-phosphate acyltransferase epsilon (AGPAT5, Q9NUQ2); Phosphatidate cytidylyltransferase 2 (CDS2, O95674); CDP-diacylglycerol--glycerol-3-phosphate 3-phosphatidyltransferase, mitochondrial (PGS1, Q32NB8); Phosphatidylglycerophosphatase and protein-tyrosine phosphatase 1 (PTPMT1, Q8WUK0); Cardiolipin synthase (CRLS1, Q9UJA2); Glycerol-3-phosphate acyltransferase

Genes in the diagram:
GPAM

Metabolites:
Anteisotridecanoyl-CoA; CDP-DG(a-13:0/i-18:0); CDP-DG(a-15:0/a-25:0); Coenzyme A; Cytidine monophosphate; Cytidine triphosphate; Dihydroxyacetone phosphate; Glycerol 3-phosphate; Hydrogen Ion; Isooctadecanoyl-CoA; LysoPA(a-13:0/0:0); NAD; NADH; PA(a-13:0/i-18:0); PG(16:0/16:0); PGP(a-13:0/i-18:0); Phosphate; Pyrophosphate; Water

Reactions among these elements:
1. Dihydroxyacetone phosphate + NADH => Glycerol 3-phosphate + NAD; catalyst: Glycerol-3-phosphate dehydrogenase [NAD(+)], cytoplasmic (GPD1)
2. Anteisotridecanoyl-CoA + Glycerol 3-phosphate => Coenzyme A + LysoPA(a-13:0/0:0); catalyst: Glycerol-3-phosphate acyltransferase (GPAM)
3. LysoPA(a-13:0/0:0) + Isooctadecanoyl-CoA => PA(a-13:0/i-18:0) + Coenzyme A; catalyst: 1-Acyl-sn-glycerol-3-phosphate acyltransferase epsilon (AGPAT5)
4. Cytidine triphosphate + PA(a-13:0/i-18:0) => Pyrophosphate + CDP-DG(a-13:0/i-18:0); catalyst: Phosphatidate cytidylyltransferase 2 (CDS2)
5. CDP-DG(a-13:0/i-18:0) + Glycerol 3-phosphate => PGP(a-13:0/i-18:0) + Cytidine monophosphate; catalyst: CDP-diacylglycerol--glycerol-3-phosphate 3-phosphatidyltransferase, mitochondrial (PGS1)

References:
PMID 16678169, PMID 21173190, PMID 22409430, PMID 18238778, PMID 24549054, PMID 7772607, PMID 14702039, PMID 17974005